Glycerophospholipid metabolism in Calothrix sp PCC 6303
Subsystem of EMBL GEMs Calothrix sp PCC 6303, a genome-scale metabolic model of Calothrix sp PCC 6303. It holds 94 reactions and 14 genes.
The model file names no subsystems; reactions are grouped by the subsystem or pathway that their identifiers have in BiGG, VMH, KEGG or MetaCyc, so a group may be only a fragment of its pathway.

- 2-Acyl-sn-glycero-3-phosphoethanolamine (n-C16:1) + ATP + Hexadecenoate (n-C16:1) → AMP + Phosphatidylethanolamine (dihexadec-9enoyl, n-C16:1) + Diphosphate in the cytosol. 2-acyl-glycerophospho-ethanolamine acyltransferase (n-C16:1), encoded by WP_015195790.1.
- Dodecanoyl-ACP (n-C12:0ACP) + H+ + Phosphate → Acyl carrier protein + Dodecanoly-phosphate (n-C12:0) in the cytosol. Acyl-(acyl carrier protein):phosphate acyltransferase (C12:0), encoded by WP_015200095.1.
- Dodecanoly-phosphate (n-C12:0) + H2O → Dodecanoate (n-C12:0) + 2 H+ + Phosphate in the cytosol. Acylphosphatase (C12:0), no gene assigned.
- 2-Acyl-sn-glycero-3-phosphoethanolamine (n-C12:0) + ATP + Dodecanoate (n-C12:0) → AMP + Phosphatidylethanolamine (didodecanoyl, n-C12:0) + Diphosphate in the cytosol. 2-acyl-glycerophospho-ethanolamine acyltransferase (n-C12:0), encoded by WP_015195790.1.
- 2-Acyl-sn-glycero-3-phosphoglycerol (n-C12:0) + ATP + Dodecanoate (n-C12:0) → AMP + Phosphatidylglycerol (didodecanoyl, n-C12:0) + Diphosphate in the cytosol. 2-acyl-glycerophospho-glycerol acyltransferase (n-C12:0), encoded by WP_015195790.1.
- H+ + Myristoyl-ACP (n-C14:0ACP) + Phosphate → Acyl carrier protein + Tetradecanoyl-phosphate (n-C14:0) in the cytosol. Acyl-(acyl carrier protein):phosphate acyltransferase (C14:0), encoded by WP_015200095.1.
- H2O + Tetradecanoyl-phosphate (n-C14:0) → 2 H+ + Phosphate + Tetradecanoate (n-C14:0) in the cytosol. Acylphosphatase (C14:0), no gene assigned.
- 2-Acyl-sn-glycero-3-phosphoethanolamine (n-C14:0) + ATP + Tetradecanoate (n-C14:0) → AMP + Phosphatidylethanolamine (ditetradecanoyl, n-C14:0) + Diphosphate in the cytosol. 2-acyl-glycerophospho-ethanolamine acyltransferase (n-C14:0), encoded by WP_015195790.1.
- 2-Acyl-sn-glycero-3-phosphoglycerol (n-C14:0) + ATP + Tetradecanoate (n-C14:0) → AMP + Phosphatidylglycerol (ditetradecanoyl, n-C14:0) + Diphosphate in the cytosol. 2-acyl-glycerophospho-glycerol acyltransferase (n-C14:0), encoded by WP_015195790.1.
- H+ + Phosphate + Cis-tetradec-7-enoyl-[acyl-carrier protein] (n-C14:1) → Acyl carrier protein + Tetradecanoyl-phosphate (n-C14:1) in the cytosol. Acyl-(acyl carrier protein):phosphate acyltransferase (C14:1), encoded by WP_015200095.1.
- Glycerol 3-phosphate + Tetradecanoyl-phosphate (n-C14:1) → 1-tetradec-7-enoyl-sn-glycerol 3-phosphate + H+ + Phosphate in the cytosol. Acyl-phosphate:glycerol-3-phosphate acyltransferase (C14:1), no gene assigned.
- 1-tetradec-7-enoyl-sn-glycerol 3-phosphate + Cis-tetradec-7-enoyl-[acyl-carrier protein] (n-C14:1) → Acyl carrier protein + 1,2-ditetradec-7-enoyl-sn-glycerol 3-phosphate in the cytosol. 1-tetradec-7-enoyl-sn-glycerol 3-phosphate O-acyltransferase (n-C14:1) (EC 2.3.1.51), encoded by WP_015196993.1.
- H+ + Palmitoyl-ACP (n-C16:0ACP) + Phosphate → Acyl carrier protein + Hexadecanoyl-phosphate (n-C16:0) in the cytosol. Acyl-(acyl carrier protein):phosphate acyltransferase (C16:0), encoded by WP_015200095.1.
- Glycerol 3-phosphate + Hexadecanoyl-phosphate (n-C16:0) → 1-hexadecanoyl-sn-glycerol 3-phosphate + H+ + Phosphate in the cytosol. Acyl-phosphate:glycerol-3-phosphate acyltransferase (C16:0), no gene assigned.
- 1-hexadecanoyl-sn-glycerol 3-phosphate + Palmitoyl-ACP (n-C16:0ACP) → Acyl carrier protein + 1,2-dihexadecanoyl-sn-glycerol 3-phosphate in the cytosol. 1-hexadecanoyl-sn-glycerol 3-phosphate O-acyltransferase (n-C16:0) (EC 2.3.1.51), encoded by WP_015196993.1 or WP_015197221.1 or WP_015199153.1.
- CTP + H+ + 1,2-dihexadecanoyl-sn-glycerol 3-phosphate → CDP-1,2-dihexadecanoylglycerol + Diphosphate in the cytosol. CDP-diacylglycerol synthetase (n-C16:0) (EC 2.7.7.41), encoded by WP_015200634.1.
- CDP-1,2-dihexadecanoylglycerol + Glycerol 3-phosphate → CMP + H+ + Phosphatidylglycerophosphate (dihexadecanoyl, n-C16:0) in the cytosol. Phosphatidylglycerol synthase (n-C16:0) (EC 2.7.8.5), encoded by WP_015199945.1.
- CDP-1,2-dihexadecanoylglycerol + L-Serine → CMP + H+ + Phosphatidylserine (dihexadecanoyl, n-C16:0) in the cytosol. Phosphatidylserine syntase (n-C16:0) (EC 2.7.8.8), no gene assigned.
- H+ + Phosphatidylserine (dihexadecanoyl, n-C16:0) → CO2 + Phosphatidylethanolamine (dihexadecanoyl, n-C16:0) in the cytosol. Phosphatidylserine decarboxylase (n-C16:0) (EC 4.1.1.65), no gene assigned.
- H+ + Cis-hexadec-9-enoyl-[acyl-carrier protein] (n-C16:1) + Phosphate → Acyl carrier protein + Hexadecanoyl-phosphate (n-C16:1) in the cytosol. Acyl-(acyl carrier protein):phosphate acyltransferase (C16:1), encoded by WP_015200095.1.
- Glycerol 3-phosphate + Hexadecanoyl-phosphate (n-C16:1) → 1-hexadec-9-enoyl-sn-glycerol 3-phosphate + H+ + Phosphate in the cytosol. Acyl-phosphate:glycerol-3-phosphate acyltransferase (C16:1), no gene assigned.
- 1-hexadec-9-enoyl-sn-glycerol 3-phosphate + Cis-hexadec-9-enoyl-[acyl-carrier protein] (n-C16:1) → Acyl carrier protein + 1,2-dihexadec-9-enoyl-sn-glycerol 3-phosphate in the cytosol. 1-hexadec-7-enoyl-sn-glycerol 3-phosphate O-acyltransferase (n-C16:1) (EC 2.3.1.51), encoded by WP_015196993.1 or WP_015197221.1.
- CTP + H+ + 1,2-dihexadec-9-enoyl-sn-glycerol 3-phosphate → CDP-1,2-dihexadec-9-enoylglycerol + Diphosphate in the cytosol. CDP-diacylglycerol synthetase (n-C16:1) (EC 2.7.7.41), encoded by WP_015200634.1.
- CDP-1,2-dihexadec-9-enoylglycerol + Glycerol 3-phosphate → CMP + H+ + Phosphatidylglycerophosphate (dihexadec-9-enoyl, n-C16:1) in the cytosol. Phosphatidylglycerol synthase (n-C16:1) (EC 2.7.8.5), encoded by WP_015199945.1.
- H2O + Phosphatidylglycerophosphate (dihexadec-9-enoyl, n-C16:1) → Phosphatidylglycerol (dihexadec-9-enoyl, n-C16:1) + Phosphate in the cytosol. Phosphatidylglycerol phosphate phosphatase (n-C16:1) (EC 3.1.3.27), no gene assigned.
- H+ + Octadecanoyl-ACP (n-C18:0ACP) + Phosphate → Acyl carrier protein + Octadecanoyl-phosphate (n-C18:0) in the cytosol. Acyl-(acyl carrier protein):phosphate acyltransferase (C18:0), encoded by WP_015200095.1.
- H2O + Octadecanoyl-phosphate (n-C18:0) → 2 H+ + Octadecanoate (n-C18:0) + Phosphate in the cytosol. Acylphosphatase (C18:0), no gene assigned.
- 2-Acyl-sn-glycero-3-phosphoethanolamine (n-C18:0) + ATP + Octadecanoate (n-C18:0) → AMP + Phosphatidylethanolamine (dioctadecanoyl, n-C18:0) + Diphosphate in the cytosol. 2-acyl-glycerophospho-ethanolamine acyltransferase (n-C18:0) (EC 2.3.1.40), encoded by WP_015195790.1.
- 2-Acyl-sn-glycero-3-phosphoglycerol (n-C18:0) + ATP + Octadecanoate (n-C18:0) → AMP + Phosphatidylglycerol (dioctadecanoyl, n-C18:0) + Diphosphate in the cytosol. 2-acyl-glycerophospho-glycerol acyltransferase (n-C18:0), encoded by WP_015195790.1.
- H+ + Cis-octadec-11-enoyl-[acyl-carrier protein] (n-C18:1) + Phosphate → Acyl carrier protein + Octadecanoyl-phosphate (n-C18:1) in the cytosol. Acyl-(acyl carrier protein):phosphate acyltransferase (C18:1), encoded by WP_015200095.1.
- H2O + Octadecanoyl-phosphate (n-C18:1) → 2 H+ + Octadecenoate (n-C18:1) + Phosphate in the cytosol. Acylphosphatase (C18:1), no gene assigned.
- 2-Acyl-sn-glycero-3-phosphoethanolamine (n-C18:1) + ATP + Octadecenoate (n-C18:1) → AMP + Phosphatidylethanolamine (dioctadec-11-enoyl, n-C18:1) + Diphosphate in the cytosol. 2-acyl-glycerophospho-ethanolamine acyltransferase (n-C18:1), encoded by WP_015195790.1.
- 2-Acyl-sn-glycero-3-phosphoglycerol (n-C18:1) + ATP + Octadecenoate (n-C18:1) → AMP + Phosphatidylglycerol (dioctadec-11-enoyl, n-C18:1) + Diphosphate in the cytosol. 2-acyl-glycerophospho-glycerol acyltransferase (n-C18:1), encoded by WP_015195790.1.
- 1,2-Diacyl-sn-glycerol (dihexadecanoyl, n-C16:0) + ATP → ADP + H+ + 1,2-dihexadecanoyl-sn-glycerol 3-phosphate in the cytosol. Diacylglycerol kinase (n-C16:0) (EC 2.7.1.107), encoded by WP_015198814.1 or WP_015199568.1.
- 1,2-Diacyl-sn-glycerol (dioctadecanoyl, n-C18:0) + ATP → ADP + H+ + 1,2-dioctadecanoyl-sn-glycerol 3-phosphate in the cytosol. Diacylglycerol kinase (n-C18:0), encoded by WP_015198814.1 or WP_015199568.1.
- CTP + H+ + 1,2-dioctadecanoyl-sn-glycerol 3-phosphate → CDP-1,2-dioctadecanoylglycerol + Diphosphate in the cytosol. CDP-diacylglycerol synthetase (n-C18:0) (EC 2.7.7.41), encoded by WP_015200634.1.
- CDP-1,2-dioctadecanoylglycerol + Glycerol 3-phosphate → CMP + H+ + Phosphatidylglycerophosphate (dioctadecanoyl, n-C18:0) in the cytosol. Phosphatidylglycerol synthase (n-C18:0) (EC 2.7.8.5), encoded by WP_015199945.1.
- CDP-1,2-dioctadecanoylglycerol + L-Serine → CMP + H+ + Phosphatidylserine (dioctadecanoyl, n-C18:0) in the cytosol. Phosphatidylserine syntase (n-C18:0) (EC 2.7.8.8), no gene assigned.
- H+ + Phosphatidylserine (dioctadecanoyl, n-C18:0) → CO2 + Phosphatidylethanolamine (dioctadecanoyl, n-C18:0) in the cytosol. Phosphatidylserine decarboxylase (n-C18:0) (EC 4.1.1.65), no gene assigned.
- 2-dodecanoyl-sn-glycerol 3-phosphate + H2O → Dodecanoate (n-C12:0) + Glycerol 3-phosphate + 2 H+ in the cytosol. Lysophospholipase L2 (2-acylglycerophosphotidate, n-C12:0) (EC 3.1.1.5), no gene assigned.
- Dodecanoyl-ACP (n-C12:0ACP) + Glycerol 3-phosphate → 1-dodecanoyl-sn-glycerol 3-phosphate + Acyl carrier protein in the cytosol. Glycerol-3-phosphate acyltransferase (C12:0) (EC 2.3.1.15), encoded by WP_015200095.1.
- 1-dodecanoyl-sn-glycerol 3-phosphate + Dodecanoyl-ACP (n-C12:0ACP) → Acyl carrier protein + 1,2-didodecanoyl-sn-glycerol 3-phosphate in the cytosol. 1-tetradecanoyl-sn-glycerol 3-phosphate O-acyltransferase (n-C12:0) (EC 2.3.1.51), encoded by WP_015196993.1.
- H2O + 1,2-didodecanoyl-sn-glycerol 3-phosphate → 1,2-Diacyl-sn-glycerol (didodecanoyl, n-C12:0) + Phosphate in the cytosol. Phosphatidate phosphatase (n-C12:0), no gene assigned.
- 1,2-Diacyl-sn-glycerol (didodecanoyl, n-C12:0) + ATP → ADP + H+ + 1,2-didodecanoyl-sn-glycerol 3-phosphate in the cytosol. Diacylglycerol kinase (n-C12:0), encoded by WP_015198814.1 or WP_015199568.1.
- Glycerol 3-phosphate + Myristoyl-ACP (n-C14:0ACP) → 1-tetradecanoyl-sn-glycerol 3-phosphate + Acyl carrier protein in the cytosol. Glycerol-3-phosphate acyltransferase (C14:0) (EC 2.3.1.15), encoded by WP_015200095.1.
- 1-tetradecanoyl-sn-glycerol 3-phosphate + Myristoyl-ACP (n-C14:0ACP) → Acyl carrier protein + 1,2-ditetradecanoyl-sn-glycerol 3-phosphate in the cytosol. 1-tetradecanoyl-sn-glycerol 3-phosphate O-acyltransferase (n-C14:0) (EC 2.3.1.51), encoded by WP_015196993.1.
- H2O + 1,2-ditetradecanoyl-sn-glycerol 3-phosphate → 1,2-Diacyl-sn-glycerol (ditetradecanoyl, n-C14:0) + Phosphate in the cytosol. Phosphatidate phosphatase (n-C14:0), no gene assigned.
- 1,2-Diacyl-sn-glycerol (ditetradecanoyl, n-C14:0) + ATP → ADP + H+ + 1,2-ditetradecanoyl-sn-glycerol 3-phosphate in the cytosol. Diacylglycerol kinase (n-C14:0), encoded by WP_015198814.1 or WP_015199568.1.
- Glycerol 3-phosphate + Palmitoyl-ACP (n-C16:0ACP) → 1-hexadecanoyl-sn-glycerol 3-phosphate + Acyl carrier protein in the cytosol. Glycerol-3-phosphate acyltransferase (C16:0) (EC 2.3.1.15), encoded by WP_015196294.1 or WP_015200095.1.
- Glycerol 3-phosphate + Cis-hexadec-9-enoyl-[acyl-carrier protein] (n-C16:1) → 1-hexadec-9-enoyl-sn-glycerol 3-phosphate + Acyl carrier protein in the cytosol. Glycerol-3-phosphate acyltransferase (C16:1) (EC 2.3.1.15), encoded by WP_015196294.1 or WP_015200095.1.
- Glycerol 3-phosphate + Octadecanoyl-ACP (n-C18:0ACP) → 1-octadecanoyl-sn-glycerol 3-phosphate + Acyl carrier protein in the cytosol. Glycerol-3-phosphate acyltransferase (C18:0) (EC 2.3.1.15), encoded by WP_015196294.1 or WP_015200095.1.
- 1-octadecanoyl-sn-glycerol 3-phosphate + Octadecanoyl-ACP (n-C18:0ACP) → Acyl carrier protein + 1,2-dioctadecanoyl-sn-glycerol 3-phosphate in the cytosol. 1-octadecanoyl-sn-glycerol 3-phosphate O-acyltransferase (n-C18:0) (EC 2.3.1.51), encoded by WP_015196993.1 or WP_015197221.1.
- Glycerol 3-phosphate + Cis-octadec-11-enoyl-[acyl-carrier protein] (n-C18:1) → 1-octadec-11-enoyl-sn-glycerol 3-phosphate + Acyl carrier protein in the cytosol. Glycerol-3-phosphate acyltransferase (C18:1) (EC 2.3.1.15), encoded by WP_015196294.1 or WP_015200095.1.
- 1-octadec-11-enoyl-sn-glycerol 3-phosphate + Cis-octadec-11-enoyl-[acyl-carrier protein] (n-C18:1) → Acyl carrier protein + 1,2-dioctadec-11-enoyl-sn-glycerol 3-phosphate in the cytosol. 1-octadec-7-enoyl-sn-glycerol 3-phosphate O-acyltransferase (n-C18:1) (EC 2.3.1.51), encoded by WP_015196993.1 or WP_015197221.1.
- CTP + H+ + 1,2-dioctadec-11-enoyl-sn-glycerol 3-phosphate → CDP-1,2-dioctadec-11-enoylglycerol + Diphosphate in the cytosol. CDP-diacylglycerol synthetase (n-C18:1) (EC 2.7.7.41), encoded by WP_015200634.1.
- CDP-1,2-dioctadec-11-enoylglycerol + Glycerol 3-phosphate → CMP + H+ + Phosphatidylglycerophosphate (dioctadec-11-enoyl, n-C18:1) in the cytosol. Phosphatidylglycerol synthase (n-C18:1) (EC 2.7.8.5), encoded by WP_015199945.1.
- Glycerol 3-phosphate + Nicotinamide adenine dinucleotide ⇌ Dihydroxyacetone phosphate + H+ + Nicotinamide adenine dinucleotide - reduced in the cytosol. Glycerol-3-phosphate dehydrogenase (NAD) (EC 1.1.1.94), encoded by WP_015197501.1 or WP_015199057.1.
- 2-tetradecanoyl-sn-glycerol 3-phosphate + H2O → Glycerol 3-phosphate + 2 H+ + Tetradecanoate (n-C14:0) in the cytosol. Lysophospholipase L2 (2-acylglycerophosphotidate, n-C14:0) (EC 3.1.1.5), no gene assigned.
- 2-tetradec-7-enoyl-sn-glycerol 3-phosphate + H2O → Glycerol 3-phosphate + 2 H+ + Tetradecenoate (n-C14:1) in the cytosol. Lysophospholipase L2 (2-acylglycerophosphotidate, n-C14:1) (EC 3.1.1.5), no gene assigned.
- 2-Acyl-sn-glycero-3-phosphoethanolamine (n-C14:1) + ATP + Tetradecenoate (n-C14:1) → AMP + Phosphatidylethanolamine (ditetradec-7-enoyl, n-C14:1) + Diphosphate in the cytosol. 2-acyl-glycerophospho-ethanolamine acyltransferase (n-C14:1), encoded by WP_015195790.1.
- 2-Acyl-sn-glycero-3-phosphoethanolamine (n-C16:0) + H2O → Sn-Glycero-3-phosphoethanolamine + H+ + Hexadecanoate (n-C16:0) in the cytosol. Lysophospholipase L2 (2-acylglycerophosphoethanolamine, n-C16:0) (EC 3.1.1.5), encoded by WP_015196302.1.
- Sn-Glycero-3-phosphoethanolamine + H2O → Ethanolamine + Glycerol 3-phosphate + H+ in the cytosol. Glycerophosphodiester phosphodiesterase (Glycerophosphoethanolamine) (EC 3.1.4.46), encoded by WP_015200313.1.
- 2-Acyl-sn-glycero-3-phosphoethanolamine (n-C16:0) + ATP + Hexadecanoate (n-C16:0) → AMP + Phosphatidylethanolamine (dihexadecanoyl, n-C16:0) + Diphosphate in the cytosol. 2-acyl-glycerophospho-ethanolamine acyltransferase (n-C16:0) (EC 2.3.1.40), encoded by WP_015195790.1.
- 2-Acyl-sn-glycero-3-phosphoglycerol (n-C16:0) + ATP + Hexadecanoate (n-C16:0) → AMP + Phosphatidylglycerol (dihexadecanoyl, n-C16:0) + Diphosphate in the cytosol. 2-acyl-glycerophospho-glycerol acyltransferase (n-C16:0), encoded by WP_015195790.1.
- 2-Acyl-sn-glycero-3-phosphoethanolamine (n-C18:0) + H2O → Sn-Glycero-3-phosphoethanolamine + H+ + Octadecanoate (n-C18:0) in the cytosol. Lysophospholipase L2 (2-acylglycerophosphoethanolamine, n-C18:0) (EC 3.1.1.5), encoded by WP_015196302.1.
- 2-Acyl-sn-glycero-3-phosphoglycerol (n-C18:1) + H2O → Glycerophosphoglycerol + H+ + Octadecenoate (n-C18:1) in the cytosol. Lysophospholipase L2 (2-acylglycerophosphoglycerol, n-C18:1), no gene assigned.
- Glycerophosphoglycerol + H2O → Glycerol + Glycerol 3-phosphate + H+ in the cytosol. Glycerophosphodiester phosphodiesterase (Glycerophosphoglycerol) (EC 3.1.4.46), no gene assigned.
- H2O + 1,2-dihexadecanoyl-sn-glycerol 3-phosphate → 1,2-Diacyl-sn-glycerol (dihexadecanoyl, n-C16:0) + Phosphate in the periplasm. Phosphatidate phosphatase (periplasmic, n-C16:0) (EC 3.1.3.4), no gene assigned.
- H2O + Phosphatidylglycerophosphate (dihexadecanoyl, n-C16:0) → Phosphatidylglycerol (dihexadecanoyl, n-C16:0) + Phosphate in the periplasm. Phosphatidylglycerol phosphate phosphatase (periplasm, n-C16:0) (EC 3.1.3.27), no gene assigned.
- H2O + Phosphatidylglycerol (dihexadecanoyl, n-C16:0) → 2-Acyl-sn-glycero-3-phosphoglycerol (n-C16:0) + H+ + Hexadecanoate (n-C16:0) in the periplasm. Phospholipase A1 (phosphatidylglycerol, n-C16:0) (periplasm), no gene assigned.
- H2O + Phosphatidylglycerol (dihexadecanoyl, n-C16:0) → 1-Acyl-sn-glycero-3-phosphoglycerol (n-C16:0) + H+ + Hexadecanoate (n-C16:0) in the periplasm. Phospholipase A2 (phosphatidylglycerol, n-C16:0) (periplasm), no gene assigned.
- 1-Acyl-sn-glycero-3-phosphoglycerol (n-C16:0) + H2O → Glycerophosphoglycerol + H+ + Hexadecanoate (n-C16:0) in the periplasm. Lysophospholipase L1 (2-acylglycerophosphoglycerol, n-C16:0) (periplasm), no gene assigned.
- H2O + Phosphatidylglycerophosphate (dihexadec-9-enoyl, n-C16:1) → Phosphatidylglycerol (dihexadec-9-enoyl, n-C16:1) + Phosphate in the periplasm. Phosphatidylglycerol phosphate phosphatase (periplasm, n-C16:1) (EC 3.1.3.27), no gene assigned.
- H2O + Phosphatidylglycerol (dihexadec-9-enoyl, n-C16:1) → 1-Acyl-sn-glycero-3-phosphoglycerol (n-C16:1) + H+ + Hexadecenoate (n-C16:1) in the periplasm. Phospholipase A2 (phosphatidylglycerol, n-C16:1) (periplasm), no gene assigned.
- 1-Acyl-sn-glycero-3-phosphoglycerol (n-C16:1) + H2O → Glycerophosphoglycerol + H+ + Hexadecenoate (n-C16:1) in the periplasm. Lysophospholipase L1 (2-acylglycerophosphoglycerol, n-C16:1) (periplasm), no gene assigned.
- H2O + Phosphatidylglycerophosphate (dioctadecanoyl, n-C18:0) → Phosphatidylglycerol (dioctadecanoyl, n-C18:0) + Phosphate in the periplasm. Phosphatidylglycerol phosphate phosphatase (periplasm, n-C18:0) (EC 3.1.3.27), no gene assigned.
- 2 Phosphatidylglycerol (dioctadecanoyl, n-C18:0) ⇌ Cardiolipin (tetraoctadecanoyl, n-C18:0) + Glycerol in the periplasm. Cardiolipin synthase (periplasmic, n-C18:0), no gene assigned.
- Cardiolipin (tetraoctadecanoyl, n-C18:0) + H2O → H+ + 1,2-dioctadecanoyl-sn-glycerol 3-phosphate + Phosphatidylglycerol (dioctadecanoyl, n-C18:0) in the periplasm. Cardiolipin hydrolase (periplasm, n-C18:0), no gene assigned.
- H2O + 1,2-dioctadecanoyl-sn-glycerol 3-phosphate → 1,2-Diacyl-sn-glycerol (dioctadecanoyl, n-C18:0) + Phosphate in the periplasm. Phosphatidate phosphatase (periplasmic, n-C18:0), no gene assigned.
- H2O + Phosphatidylglycerol (dioctadecanoyl, n-C18:0) → 2-Acyl-sn-glycero-3-phosphoglycerol (n-C18:0) + H+ + Octadecanoate (n-C18:0) in the periplasm. Phospholipase A1 (phosphatidylglycerol, n-C18:0) (periplasm), no gene assigned.
- H2O + Phosphatidylglycerophosphate (dioctadec-11-enoyl, n-C18:1) → Phosphatidylglycerol (dioctadec-11-enoyl, n-C18:1) + Phosphate in the periplasm. Phosphatidylglycerol phosphate phosphatase (periplasm, n-C18:1) (EC 3.1.3.27), no gene assigned.
- H2O + Phosphatidylglycerol (dioctadec-11-enoyl, n-C18:1) → 2-Acyl-sn-glycero-3-phosphoglycerol (n-C18:1) + H+ + Octadecenoate (n-C18:1) in the periplasm. Phospholipase A1 (phosphatidylglycerol, n-C18:1) (periplasm), no gene assigned.
- H2O + 1,2-didodecanoyl-sn-glycerol 3-phosphate → 2-dodecanoyl-sn-glycerol 3-phosphate + Dodecanoate (n-C12:0) in the periplasm. Phospholipase A1 (phosphatidate, n-C12:0) (periplasm) (EC 3.1.1.32), no gene assigned.
- H2O + 1,2-ditetradecanoyl-sn-glycerol 3-phosphate → 2-tetradecanoyl-sn-glycerol 3-phosphate + Tetradecanoate (n-C14:0) in the periplasm. Phospholipase A1 (phosphatidate, n-C14:0) (periplasm) (EC 3.1.1.32), no gene assigned.
- H2O + 1,2-ditetradec-7-enoyl-sn-glycerol 3-phosphate → 2-tetradec-7-enoyl-sn-glycerol 3-phosphate + Tetradecenoate (n-C14:1) in the periplasm. Phospholipase A1 (phosphatidate, n-C14:1) (periplasm) (EC 3.1.1.32), no gene assigned.
- H2O + Phosphatidylethanolamine (didodecanoyl, n-C12:0) → 2-Acyl-sn-glycero-3-phosphoethanolamine (n-C12:0) + Dodecanoate (n-C12:0) + H+ in the periplasm. Phospholipase A1 (phosphatidylethanolamine, n-C12:0) (periplasm), no gene assigned.
- H2O + Phosphatidylethanolamine (ditetradecanoyl, n-C14:0) → 2-Acyl-sn-glycero-3-phosphoethanolamine (n-C14:0) + H+ + Tetradecanoate (n-C14:0) in the periplasm. Phospholipase A1 (phosphatidylethanolamine, n-C14:0) (periplasm), no gene assigned.
- H2O + Phosphatidylethanolamine (ditetradec-7-enoyl, n-C14:1) → 2-Acyl-sn-glycero-3-phosphoethanolamine (n-C14:1) + H+ + Tetradecenoate (n-C14:1) in the periplasm. Phospholipase A1 (phosphatidylethanolamine, n-C14:1) (periplasm), no gene assigned.
- H2O + Phosphatidylethanolamine (dihexadecanoyl, n-C16:0) → 2-Acyl-sn-glycero-3-phosphoethanolamine (n-C16:0) + H+ + Hexadecanoate (n-C16:0) in the periplasm. Phospholipase A1 (phosphatidylethanolamine, n-C16:0) (periplasm) (EC 3.1.1.32), no gene assigned.
- H2O + Phosphatidylethanolamine (dihexadec-9enoyl, n-C16:1) → 2-Acyl-sn-glycero-3-phosphoethanolamine (n-C16:1) + H+ + Hexadecenoate (n-C16:1) in the periplasm. Phospholipase A1 (phosphatidylethanolamine, n-C16:1) (periplasm), no gene assigned.
- H2O + Phosphatidylethanolamine (dioctadecanoyl, n-C18:0) → 2-Acyl-sn-glycero-3-phosphoethanolamine (n-C18:0) + H+ + Octadecanoate (n-C18:0) in the periplasm. Phospholipase A1 (phosphatidylethanolamine, n-C18:0) (periplasm) (EC 3.1.1.32), no gene assigned.
- H2O + Phosphatidylethanolamine (dioctadec-11-enoyl, n-C18:1) → 2-Acyl-sn-glycero-3-phosphoethanolamine (n-C18:1) + H+ + Octadecenoate (n-C18:1) in the periplasm. Phospholipase A1 (phosphatidylethanolamine, n-C18:1) (periplasm), no gene assigned.
- H2O + Phosphatidylglycerol (didodecanoyl, n-C12:0) → 2-Acyl-sn-glycero-3-phosphoglycerol (n-C12:0) + Dodecanoate (n-C12:0) + H+ in the periplasm. Phospholipase A1 (phosphatidylglycerol, n-C12:0) (periplasm), no gene assigned.
- H2O + Phosphatidylglycerol (ditetradecanoyl, n-C14:0) → 2-Acyl-sn-glycero-3-phosphoglycerol (n-C14:0) + H+ + Tetradecanoate (n-C14:0) in the periplasm. Phospholipase A1 (phosphatidylglycerol, n-C14:0) (periplasm), no gene assigned.